L-lysine biosynthesis I in an organism or community that the file does not name
Subsystem of Model Exported from COBRA Toolbox (duartetorreserick/Genome-scale_metabolic_reconstruction), a genome-scale metabolic model of an organism or community that the file does not name. It holds 5 reactions and 8 genes.
The model file names no subsystems; reactions are grouped by the subsystem or pathway that their identifiers have in BiGG, VMH, KEGG or MetaCyc, so a group may be only a fragment of its pathway.

1. L-Aspartate-4-semialdehyde hydro-lyase (adding pyruvate and, EC 4.3.3.7
   pyruvate + L-aspartate 4-semialdehyde → H+ + H2O + (2S,4S)-4-hydroxy-2,3,4,5-tetrahydrodipicolinate  (cytosol)
   Genes: G_PHVUL.010G085500 or G_PHVUL.008G075400
   KEGG R10147

2. ATP:L-aspartate 4-phosphotransferase, EC 2.7.2.4
   ATP + L-aspartate → ADP + L-aspartyl-4-phosphate  (cytosol)
   Genes: G_PHVUL.011G012000 or G_PHVUL.004G070100 or G_PHVUL.001G265600
   Rhea 23779; KEGG R00480

3. L-Aspartate-4-semialdehyde:NADP+ oxidoreductase (phosphorylating), EC 1.2.1.11
   phosphate + NADP+ + L-aspartate 4-semialdehyde ⇌ H+ + NADPH + L-aspartyl-4-phosphate  (cytosol)
   Genes: G_PHVUL.002G323900
   Rhea 24287; KEGG R02291

4. LL-2,6-Diaminoheptanedioate 2-epimerase, EC 5.1.1.7
   L,L-diaminopimelate → meso-diaminopimelate  (cytosol)
   Genes: G_PHVUL.001G170900
   Rhea 15396; KEGG R02735

5. meso-2,6-Diaminoheptanedioate carboxy-lyase, EC 4.1.1.20
   H+ + meso-diaminopimelate → CO2 + L-lysine  (cytosol)
   Genes: G_PHVUL.001G177300
   Rhea 15102; KEGG R00451

Genes: G_PHVUL.010G085500, G_PHVUL.008G075400, G_PHVUL.011G012000, G_PHVUL.004G070100, G_PHVUL.001G265600, G_PHVUL.001G177300, G_PHVUL.001G170900, G_PHVUL.002G323900